MetaCyc:L-phenylalanine biosynthesis II in an organism or community that the file does not name
Subsystem of Model Exported from COBRA Toolbox (emilpaulitz/PCM), a genome-scale metabolic model of an organism or community that the file does not name. It holds 10 reactions and 7 genes.

1. AGN dehydratase (AGNDA_h_EXP_1), EC 4.2.1.91
   H+, proton + Arogenate + 1.70005 prot_G00338 → H2O, water + CO2, carbon dioxide + Phenylalanine  (chloroplast)
   Genes: ATBay_0_1G17160

2. AGN dehydratase (AGNDA_h_EXP_2), EC 4.2.1.91
   H+, proton + Arogenate + 1.75027 prot_G00415 → H2O, water + CO2, carbon dioxide + Phenylalanine  (chloroplast)
   Genes: ATBay_0_2G27310

3. AGN dehydratase (AGNDA_h_EXP_3), EC 4.2.1.91
   H+, proton + Arogenate + 1.6036 prot_G00857 → H2O, water + CO2, carbon dioxide + Phenylalanine  (chloroplast)
   Genes: ATBay_0_3G16940

4. AGN dehydratase (AGNDA_h_EXP_4), EC 4.2.1.91
   H+, proton + Arogenate + 1.74148 prot_G01313 → H2O, water + CO2, carbon dioxide + Phenylalanine  (chloroplast)
   Genes: ATBay_0_5G29330

5. Chorismate pyruvatemutase (R01715), EC 5.4.99.5
   Chorismate + 2.43541e-05 prot_G00877 → Prephenate  (chloroplast)
   Genes: ATBay_0_3G38120

6. Chorismate pyruvatemutase (reversible) (R01715_REV), EC 5.4.99.5
   Prephenate + 9.46846e-05 prot_G00877 → Chorismate  (chloroplast)
   Genes: ATBay_0_3G38120

7. L-arogenate:2-oxoglutarate aminotransferase (reversible) (R01731_REV), EC 2.6.1.57, 2.6.1.78
   Aspartate + Prephenate + 0.217949 prot_Q9SIE1 → Oxaloacetate + Arogenate  (chloroplast)
   Genes: At2g22250
   Note: Imported from aragem model, gpr from Uniprot

8. L-arogenate:2-oxoglutarate aminotransferase (R01731), EC 2.6.1.57, 2.6.1.78
   Oxaloacetate + Arogenate + 0.0283333 prot_Q9SIE1 → Aspartate + Prephenate  (chloroplast)
   Genes: At2g22250
   Note: Imported from aragem model, gpr from Uniprot

9. L-arogenate:2-oxoglutarate aminotransferase (reversible) (R07276_REV), EC 2.6.1.79
   Glutamate + Prephenate + 0.196343 prot_G00537 → alpha-Ketoglutarate, 2-Oxoglutarate + Arogenate  (chloroplast)
   Genes: ATBay_0_2G22120

10. L-arogenate:2-oxoglutarate aminotransferase (R07276), EC 2.6.1.79
   alpha-Ketoglutarate, 2-Oxoglutarate + Arogenate + 0.0589028 prot_G00537 → Glutamate + Prephenate  (chloroplast)
   Genes: ATBay_0_2G22120

Genes: ATBay_0_1G17160, ATBay_0_2G27310, ATBay_0_3G16940, ATBay_0_5G29330, ATBay_0_3G38120, At2g22250, ATBay_0_2G22120